Fatty acid activation in Bacteroides thetaiotaomicron
Subsystem of Btheta (Unsaif/metabolic_modelling_advancements), a genome-scale metabolic model of Bacteroides thetaiotaomicron. It holds 3 reactions and 2 genes.
The model file names no subsystems; reactions are grouped by the subsystem or pathway that their identifiers have in BiGG, VMH, KEGG or MetaCyc, so a group may be only a fragment of its pathway.

reaction | equation | compartment | EC | gene rule | PMID
Fatty acid  CoA ligase  hexadecanoate | ATP + CoA + Hexadecanoate (n-C16:0) -> AMP + Palmitoyl-CoA (n-C16:0CoA) + Diphosphate | cytosol | 6.2.1.3 | NP_811694.1 or NP_812462.1 | -
Fatty acid  CoA ligase  hexadecenoate | ATP + CoA + Hexadecenoate (n-C16:1) -> AMP + Hexadecenoyl-CoA (n-C16:1CoA) + Diphosphate | cytosol | - | NP_811694.1 | -
Fatty acid  CoA ligase  octadecenoate | ATP + CoA + Octadecenoate (n-C18:1) -> AMP + Octadecenoyl-CoA (n-C18:1CoA) + Diphosphate | cytosol | - | NP_811694.1 | -